Pathway: Two-component system - Francisella tularensis subsp. holarctica PHIT-FT049
KEGG pathway fto02020
Organism: Francisella tularensis subsp. holarctica PHIT-FT049 (Prokaryotes > Bacteria > other Gammaproteobacteria > Francisella)
Projected from a reference pathway through KEGG orthologs, so not all of it need apply to this organism.
Class: Environmental Information Processing > Signal transduction

Interactions and regulation (reference wiring, genes placed by orthology):
- Key: -> activation, -| inhibition, => induced expression, =| repressed expression, --- binding, -+- dissociation, ..> indirect effect, -/- lost interaction, ... state change.
- L-Noradrenaline/L-Adrenaline -> X557_09100 [qseC]
- X557_09100 [qseC] -> X557_02955 [qseB] (phosphorylation)
- Potassium cation -> X557_09650 [kdpD]
- L-Noradrenaline/L-Adrenaline is linked to X557_09100 [qseC] (relation type not given)

Genes:
- X557_09100: ATPase [K07645; EC 2.7.13.3]
- X557_02955: transcriptional regulator [K07666]
- X557_09650: histidine kinase [K07646; EC 2.7.13.3]
- X557_09665: ATPase [K01546]
- X557_09655: ATPase [K01548]
- X557_00005: chromosomal replication initiation protein [K02313]
- X557_02315: malate dehydrogenase [K00027; EC 1.1.1.38]
- X557_09725: glutamine synthetase [K01915; EC 6.3.1.2]
- X557_07735: C4-dicarboxylate ABC transporter [K11103]
- X557_02085: type IV pili fiber building block protein [K02650]
- X557_09730: glutaminase [K01425; EC 3.5.1.2]
- X557_01015: cytochrome BD oxidase subunit I [K00425; EC 7.1.1.7]
- X557_09120: cytochrome
